Valine, leucine, and isoleucine metabolism in Clostridium sartagoforme AAU1
Subsystem of EMBL GEMs Clostridium sartagoforme AAU1, a genome-scale metabolic model of Clostridium sartagoforme AAU1. It holds 15 reactions and 12 genes.
The model file names no subsystems; reactions are grouped by the subsystem or pathway that their identifiers have in BiGG, VMH, KEGG or MetaCyc, so a group may be only a fragment of its pathway.

1. Acetolactate synthase, EC 2.2.1.6
   H+ + 2 Pyruvate => (S)-2-Acetolactate + CO2  (cytosol)
   Genes: WP_016205831.1 or (WP_016205831.1 and WP_016205837.1)

2. Ketol-acid reductoisomerase (2,3-dihydroxy-3-methylbutanoate), EC 1.1.1.86
   (R)-2,3-Dihydroxy-3-methylbutanoate + Nicotinamide adenine dinucleotide phosphate <=> (S)-2-Acetolactate + H+ + Nicotinamide adenine dinucleotide phosphate - reduced  (cytosol)
   Genes: WP_016205830.1

3. Dihydroxy-acid dehydratase (2,3-dihydroxy-3-methylbutanoate), EC 4.2.1.9
   (R)-2,3-Dihydroxy-3-methylbutanoate => 3-Methyl-2-oxobutanoate + H2O  (cytosol)
   Genes: WP_016205832.1 or WP_016208375.1

4. 2-isopropylmalate synthase, EC 2.3.3.13
   3-Methyl-2-oxobutanoate + Acetyl-CoA + H2O => 3-Carboxy-3-hydroxy-4-methylpentanoate + Coenzyme A + H+  (cytosol)
   Genes: WP_016205836.1 or WP_016207130.1

5. 2-isopropylmalate hydratase, EC 4.2.1.33
   2-Isopropylmaleate + H2O <=> 3-Carboxy-3-hydroxy-4-methylpentanoate  (cytosol)
   Genes: WP_016205834.1 and WP_016205835.1

6. Valine transaminase, EC 2.6.1.6
   2-Oxoglutarate + L-Valine <=> 3-Methyl-2-oxobutanoate + L-Glutamate  (cytosol)
   Genes: WP_016208299.1

7. Isoleucine transaminase, EC 2.6.1.42
   2-Oxoglutarate + L-Isoleucine <=> (S)-3-Methyl-2-oxopentanoate + L-Glutamate  (cytosol)
   Genes: WP_016208299.1

8. Leucine transaminase, EC 2.6.1.67
   2-Oxoglutarate + L-Leucine <=> 4-Methyl-2-oxopentanoate + L-Glutamate  (cytosol)
   Genes: WP_016208299.1

9. 3-isopropylmalate dehydrogenase, EC 1.1.1.85
   3-Carboxy-2-hydroxy-4-methylpentanoate + Nicotinamide adenine dinucleotide => 3-Carboxy-4-methyl-2-oxopentanoate + H+ + Nicotinamide adenine dinucleotide - reduced  (cytosol)
   Genes: WP_016205833.1

10. 2-Oxo-4-methyl-3-carboxypentanoate decarboxylation, EC 1.1.1.85
   3-Carboxy-4-methyl-2-oxopentanoate + H+ => 4-Methyl-2-oxopentanoate + CO2  (cytosol)
   Genes: none (spontaneous)

11. 3-isopropylmalate dehydratase, EC 4.2.1.33
   3-Carboxy-2-hydroxy-4-methylpentanoate <=> 2-Isopropylmaleate + H2O  (cytosol)
   Genes: WP_016205834.1 and WP_016205835.1

12. L-threonine deaminase, EC 4.3.1.19
   L-Threonine => 2-Oxobutanoate + Ammonium  (cytosol)
   Genes: WP_016209019.1

13. 2-aceto-2-hydroxybutanoate synthase, EC 2.2.1.6
   2-Oxobutanoate + H+ + Pyruvate => (S)-2-Aceto-2-hydroxybutanoate + CO2  (cytosol)
   Genes: WP_016205831.1 and WP_016205837.1

14. Ketol-acid reductoisomerase (2-Acetolactate), EC 1.1.1.86
   (S)-2-Aceto-2-hydroxybutanoate + H+ + Nicotinamide adenine dinucleotide phosphate - reduced <=> (R)-2,3-Dihydroxy-3-methylpentanoate + Nicotinamide adenine dinucleotide phosphate  (cytosol)
   Genes: WP_016205830.1

15. Dihydroxy-acid dehydratase (2,3-dihydroxy-3-methylpentanoate), EC 4.2.1.9
   (R)-2,3-Dihydroxy-3-methylpentanoate => (S)-3-Methyl-2-oxopentanoate + H2O  (cytosol)
   Genes: WP_016205832.1 or WP_016208375.1